One subsystem of AGORA2 Brachyspira pilosicoli B2904, a genome-scale metabolic model of Brachyspira pilosicoli B2904, version 2.01: 6 reactions and 4 genes.

- crotonoyl-CoA(4-) + proton + Nicotinamide adenine dinucleotide - reduced -> Butanoyl-CoA + Nicotinamide adenine dinucleotide in the cytosol. acyl-CoA dehydrogenase (butanoyl-CoA), encoded by g.24488.CDS.2179 or g.24488.CDS.2396 or g.24488.CDS.12.
- Acetate + Butanoyl-CoA -> Acetyl-CoA + Butyrate in the cytosol. Butyryl-CoA:acetate CoA-transferase (EC 2.8.3.8), no gene assigned.
- crotonoyl-CoA(4-) + Oxidized ferredoxin + 2 proton + 2 Nicotinamide adenine dinucleotide - reduced <-> Butanoyl-CoA + Reduced ferredoxin + 2 Nicotinamide adenine dinucleotide in the cytosol. Conversion of crotonoyl-CoA to butyryl-CoA by Bcd-Etf complex, no gene assigned.
- Reduced ferredoxin [cytosol] + Nicotinamide adenine dinucleotide [cytosol] <-> Oxidized ferredoxin [cytosol] + proton [periplasm] + Nicotinamide adenine dinucleotide - reduced [cytosol]. Ferredoxin:NAD oxidoreductase, generating a proton motive force, periplasmatic, no gene assigned.
- Acetoacetyl-CoA + proton + Nicotinamide adenine dinucleotide phosphate - reduced -> (S)-3-hydroxybutanoyl-CoA(4-) + Nicotinamide adenine dinucleotide phosphate in the cytosol. acetoacetyl-CoA reductase reversible, encoded by g.24488.CDS.2160 or g.24488.CDS.2160.
- (S)-3-hydroxybutanoyl-CoA(4-) <-> (R)-3-hydroxybutanoyl-CoA(4-) in the cytosol. (S)-3-Hydroxybutanoyl-coa[c] 3-epimerase (EC 5.1.2.3), no gene assigned. MetaNetX MNXR6494.

Genes: g.24488.CDS.2179, g.24488.CDS.2396, g.24488.CDS.12, g.24488.CDS.2160

Subsystem: Butanoate metabolism